EMBL GEMs Serratia rubidaea 1122: Membrane Lipid Metabolism
Organism: Serratia rubidaea 1122
55 reactions and 32 genes.
The model file names no subsystems; reactions are grouped by the subsystem or pathway that their identifiers have in BiGG, VMH, KEGG or MetaCyc, so a group may be only a fragment of its pathway.

1. Acyl-CoA dehydrogenase (butanoyl-CoA) (ACOAD1f), EC 1.3.99.3
   Butanoyl-CoA + FAD ⇌ Crotonoyl-CoA + FADH2  (cytosol)
   Genes: WP_061321588.1 or WP_061324884.1

2. 3-hydroxyacyl-CoA dehydratase (3-hydroxybutanoyl-CoA) (ECOAH1), EC 4.2.1.55
   (S)-3-Hydroxybutanoyl-CoA ⇌ Crotonoyl-CoA + H2O  (cytosol)
   Genes: WP_061321664.1 or WP_061322654.1

3. Acyl-CoA dehydrogenase (hexanoyl-CoA) (ACOAD2f), EC 1.3.99.3
   FAD + Hexanoyl-CoA (n-C6:0CoA) ⇌ FADH2 + Trans-Hex-2-enoyl-CoA  (cytosol)
   Genes: WP_061321588.1 or WP_061324884.1

4. 3-hydroxyacyl-CoA dehydratase (3-hydroxyhexanoyl-CoA) (ECOAH2), EC 4.2.1.74
   (S)-3-Hydroxyhexanoyl-CoA ⇌ H2O + Trans-Hex-2-enoyl-CoA  (cytosol)
   Genes: WP_061321664.1 or WP_061322654.1

5. Acyl-CoA dehydrogenase (octanoyl-CoA) (ACOAD3f), EC 1.3.99.3
   FAD + Octanoyl-CoA (n-C8:0CoA) ⇌ FADH2 + Trans-Oct-2-enoyl-CoA  (cytosol)
   Genes: WP_061321588.1 or WP_061324884.1

6. 3-hydroxyacyl-CoA dehydratase (3-hydroxyoctanoyl-CoA) (ECOAH3), EC 4.2.1.74
   (S)-3-Hydroxyoctanoyl-CoA ⇌ H2O + Trans-Oct-2-enoyl-CoA  (cytosol)
   Genes: WP_061321664.1 or WP_061322654.1

7. Acyl-CoA dehydrogenase (dodecanoyl-CoA) (ACOAD5f), EC 1.3.99.3
   Dodecanoyl-CoA (n-C12:0CoA) + FAD → Trans-Dodec-2-enoyl-CoA + FADH2  (cytosol)
   Genes: WP_061321588.1 or WP_061324884.1

8. 3-hydroxyacyl-CoA dehydratase (3-hydroxydodecanoyl-CoA) (ECOAH5), EC 4.2.1.74
   (S)-3-Hydroxydodecanoyl-CoA ⇌ Trans-Dodec-2-enoyl-CoA + H2O  (cytosol)
   Genes: WP_061321664.1 or WP_061322654.1

9. Acyl-CoA dehydrogenase (tetradecanoyl-CoA) (ACOAD6f), EC 1.3.99.3
   FAD + Tetradecanoyl-CoA (n-C14:0CoA) ⇌ FADH2 + Trans-Tetradec-2-enoyl-CoA  (cytosol)
   Genes: WP_061321588.1 or WP_061324884.1

10. 3-cis-2-trans-enoyl-CoA isomerase (CTECOAI6), EC 5.3.3.8
   Tetradecenoyl-CoA (n-C14:1CoA) ⇌ Trans-Tetradec-2-enoyl-CoA  (cytosol)
   Genes: I6G83_RS21215 [WP_054307795_1] or WP_061321664.1

11. 3-hydroxyacyl-CoA dehydratase (3-hydroxytetradecanoyl-CoA) (ECOAH6), EC 4.2.1.74
   (S)-3-Hydroxytetradecanoyl-CoA ⇌ H2O + Trans-Tetradec-2-enoyl-CoA  (cytosol)
   Genes: WP_061321664.1 or WP_061322654.1

12. Acyl-CoA dehydrogenase (octadecanoyl-CoA) (ACOAD8f)
   FAD + Stearoyl-CoA (n-C18:0CoA) ⇌ FADH2 + Trans-Octadec-2-enoyl-CoA  (cytosol)
   Genes: WP_061321588.1 or WP_061324884.1

13. 3-cis-2-trans-enoyl-CoA isomerase (CTECOAI8), EC 5.3.3.8
   Octadecenoyl-CoA (n-C18:1CoA) ⇌ Trans-Octadec-2-enoyl-CoA  (cytosol)
   Genes: I6G83_RS21215 [WP_054307795_1] or WP_061321664.1

14. 3-hydroxyacyl-CoA dehydratase (3-hydroxyoctadecanoyl-CoA) (ECOAH8), EC 4.2.1.134
   (S)-3-Hydroxyoctadecanoyl-CoA ⇌ H2O + Trans-Octadec-2-enoyl-CoA  (cytosol)
   Genes: WP_061321664.1 or WP_061322654.1 or WP_061324909.1

15. 3-cis-2-trans-enoyl-CoA isomerase (CTECOAI7), EC 5.3.3.8
   Hexadecenoyl-CoA (n-C16:1CoA) ⇌ Trans-Hexadec-2-enoyl-CoA  (cytosol)
   Genes: I6G83_RS21215 [WP_054307795_1] or WP_061321664.1

16. Acyl-CoA dehydrogenase (hexadecanoyl-CoA) (ACOAD7f), EC 1.3.99.3
   FAD + Palmitoyl-CoA (n-C16:0CoA) ⇌ FADH2 + Trans-Hexadec-2-enoyl-CoA  (cytosol)
   Genes: WP_061321588.1 or WP_061324884.1

17. 3-hydroxyacyl-CoA dehydratase (3-hydroxyhexadecanoyl-CoA) (ECOAH7), EC 4.2.1.74
   (S)-3-Hydroxyhexadecanoyl-CoA ⇌ H2O + Trans-Hexadec-2-enoyl-CoA  (cytosol)
   Genes: WP_061321664.1 or WP_061322654.1

18. Phosphatidic acid synthase (Ecoli) (PASYN_EC)
   Glycerol 3-phosphate + 0.14 Cis-hexadec-9-enoyl-[acyl-carrier protein] (n-C16:1) + 0.04 Myristoyl-ACP (n-C14:0ACP) + Cis-octadec-11-enoyl-[acyl-carrier protein] (n-C18:1) + 0.72 Palmitoyl-ACP (n-C16:0ACP) + 0.1 Cis-tetradec-7-enoyl-[acyl-carrier protein] (n-C14:1) → 2 Acyl carrier protein + 0.02 Phosphatidate (E.coli)  (cytosol)
   Genes: plsB [WP_054305353_1] and I6G83_RS03790 [WP_054307922_1]

19. Acetyl-CoA ACP transacylase (ACOATA), EC 2.3.1.86
   Acyl carrier protein + Acetyl-CoA ⇌ Acetyl-ACP + CoA  (cytosol)
   Genes: I6G83_RS16115 [WP_054305523_1] or WP_061322430.1 or WP_061323896.1 or WP_061324902.1 or (acpP [WP_015671952_1] and I6G83_RS16115 [WP_054305523_1])

20. Beta-ketoacyl-ACP synthase (KAS14), EC 2.3.1.86
   Acetyl-ACP + H+ + Malonyl-[acyl-carrier protein] → Acyl carrier protein + Acetoacetyl-ACP + CO2  (cytosol)
   Genes: fabB [WP_054306702_1] or WP_061322430.1 or WP_061323896.1 or fabF [WP_061324306_1] or WP_061324902.1

21. Malonyl-CoA-ACP transacylase (MCOATA), EC 2.3.1.86
   Acyl carrier protein + Malonyl-CoA ⇌ CoA + Malonyl-[acyl-carrier protein]  (cytosol)
   Genes: WP_061322365.1 or WP_061324308.1 or WP_071889320.1 or (acpP [WP_015671952_1] and WP_061324308.1)

22. Beta-ketoacyl-ACP synthase (2) (KAS15), EC 2.3.1.180
   Acetyl-CoA + H+ + Malonyl-[acyl-carrier protein] → Acetoacetyl-ACP + CO2 + CoA  (cytosol)
   Genes: I6G83_RS16115 [WP_054305523_1] or WP_061322430.1 or WP_061323896.1

23. 3-hydroxy-myristoyl-ACP synthesis (KAS16)
   Dodecanoyl-ACP (n-C12:0ACP) + 2 H+ + Malonyl-[acyl-carrier protein] + NADPH → (R)-3-Hydroxytetradecanoyl-[acyl-carrier protein] + Acyl carrier protein + CO2 + NADP+  (cytosol)
   Genes: (fabG [WP_015671951_1] and fabB [WP_054306702_1]) or (fabG [WP_015671951_1] and fabF [WP_061324306_1])

24. Malonyl-ACP decarboxylase (MACPD), EC 4.1.1.87
   H+ + Malonyl-[acyl-carrier protein] → Acetyl-ACP + CO2  (cytosol)
   Genes: fabB [WP_054306702_1] or WP_061322430.1 or WP_061323896.1 or WP_061324902.1 or (WP_061322361.1 and WP_061322362.1)

25. CDP-Diacylglycerol synthetase (Ecoli) (DASYN_EC)
   CTP + H+ + 0.02 Phosphatidate (E.coli) ⇌ Diphosphate + 0.02 CDPdiacylglycerol (E coli)  (cytosol)
   Genes: cdsA [WP_015673558_1]

26. Phosphatidylserine syntase (Ecoli) (PSSA_EC)
   L-Serine + 0.02 CDPdiacylglycerol (E coli) ⇌ CMP + H+ + 0.02 Phosphatidylserine (Ecoli)  (cytosol)
   Genes: WP_099050026.1

27. Phosphatidylserine decarboxylase (Ecoli) (PSD_EC), EC 4.1.1.65
   H+ + 0.02 Phosphatidylserine (Ecoli) → CO2 + 0.02 Phosphatidylethanolamine (ecoli)  (cytosol)
   Genes: asd [WP_015344284_1]

28. Acetyl-CoA C-acetyltransferase (ACACT1r), EC 2.3.1.9
   2 Acetyl-CoA ⇌ Acetoacetyl-CoA + CoA  (cytosol)
   Genes: WP_061321666.1 or WP_061322653.1 or WP_061322848.1

29. 3-hydroxyacyl-CoA dehydrogenase (acetoacetyl-CoA) (HACD1), EC 1.1.1.35
   Acetoacetyl-CoA + H+ + NADH ⇌ (S)-3-Hydroxybutanoyl-CoA + NAD+  (cytosol)
   Genes: WP_061321664.1 or WP_061322654.1 or WP_061325225.1

30. 3-hydroxyacyl-CoA dehydrogenase (acetoacetyl-CoA) (HACD1i), EC 1.1.1.35
   (S)-3-Hydroxybutanoyl-CoA + NAD+ → Acetoacetyl-CoA + H+ + NADH  (cytosol)
   Genes: I6G83_RS21215 [WP_054307795_1] or WP_061321664.1 or WP_061322654.1

31. 3-ketoacyl-CoA thiolase (KAT1), EC 2.3.1.9
   Acetoacetyl-CoA + CoA → 2 Acetyl-CoA  (cytosol)
   Genes: WP_061321666.1 or WP_061322653.1

32. Acetyl-CoA C-acyltransferase (butanoyl-CoA) (r) (ACACT2r), EC 2.3.1.9
   Acetyl-CoA + Butanoyl-CoA ⇌ 3-Oxohexanoyl-CoA + CoA  (cytosol)
   Genes: WP_061321666.1 or WP_061322653.1

33. 3-hydroxyacyl-CoA dehydrogenase (3-oxohexanoyl-CoA) (HACD2), EC 1.1.1.35
   3-Oxohexanoyl-CoA + H+ + NADH ⇌ (S)-3-Hydroxyhexanoyl-CoA + NAD+  (cytosol)
   Genes: WP_061321664.1 or WP_061322654.1 or WP_061325225.1

34. 3-hydroxyacyl-CoA dehydrogenase (3-oxohexanoyl-CoA) (HACD2i), EC 1.1.1.35
   (S)-3-Hydroxyhexanoyl-CoA + NAD+ → 3-Oxohexanoyl-CoA + H+ + NADH  (cytosol)
   Genes: I6G83_RS21215 [WP_054307795_1] or WP_061321664.1 or WP_061322654.1

35. Acetyl-CoA C-acyltransferase (hexanoyl-CoA) (r) (ACACT3r), EC 2.3.1.9
   Acetyl-CoA + Hexanoyl-CoA (n-C6:0CoA) ⇌ 3-Oxooctanoyl-CoA + CoA  (cytosol)
   Genes: WP_061321666.1 or WP_061322653.1

36. 3-hydroxyacyl-CoA dehydrogenase (3-oxooctanoyl-CoA) (HACD3), EC 1.1.1.35
   3-Oxooctanoyl-CoA + H+ + NADH ⇌ (S)-3-Hydroxyoctanoyl-CoA + NAD+  (cytosol)
   Genes: WP_061321664.1 or WP_061322654.1 or WP_061325225.1

37. 3-hydroxyacyl-CoA dehydrogenase (3-oxooctanoyl-CoA) (HACD3i), EC 1.1.1.35
   (S)-3-Hydroxyoctanoyl-CoA + NAD+ → 3-Oxooctanoyl-CoA + H+ + NADH  (cytosol)
   Genes: I6G83_RS21215 [WP_054307795_1] or WP_061321664.1 or WP_061322654.1

38. Acetyl-CoA C-acyltransferase (octanoyl-CoA) (r) (ACACT4r), EC 2.3.1.9
   Acetyl-CoA + Octanoyl-CoA (n-C8:0CoA) ⇌ 3-Oxodecanoyl-CoA + CoA  (cytosol)
   Genes: WP_061321666.1 or WP_061322653.1

39. 3-hydroxyacyl-CoA dehydrogenase (3-oxodecanoyl-CoA) (HACD4), EC 1.1.1.35
   3-Oxodecanoyl-CoA + H+ + NADH ⇌ (S)-3-Hydroxydecanoyl-CoA + NAD+  (cytosol)
   Genes: WP_061321664.1 or WP_061322654.1 or WP_061325225.1

40. 3-hydroxyacyl-CoA dehydratase (3-hydroxydecanoyl-CoA) (ECOAH4), EC 4.2.1.74
   (S)-3-Hydroxydecanoyl-CoA ⇌ Trans-Dec-2-enoyl-CoA + H2O  (cytosol)
   Genes: WP_061321664.1 or WP_061322654.1

41. Acyl-CoA dehydrogenase (decanoyl-CoA) (ACOAD4f), EC 1.3.99.3
   Decanoyl-CoA (n-C10:0CoA) + FAD ⇌ Trans-Dec-2-enoyl-CoA + FADH2  (cytosol)
   Genes: WP_061321588.1 or WP_061324884.1

42. 3-hydroxyacyl-CoA dehydrogenase (3-oxodecanoyl-CoA) (HACD4i), EC 1.1.1.35
   (S)-3-Hydroxydecanoyl-CoA + NAD+ → 3-Oxodecanoyl-CoA + H+ + NADH  (cytosol)
   Genes: I6G83_RS21215 [WP_054307795_1] or WP_061321664.1 or WP_061322654.1

43. Acetyl-CoA C-acyltransferase (dodecanoyl-CoA) (r) (ACACT6r), EC 2.3.1.9
   Acetyl-CoA + Dodecanoyl-CoA (n-C12:0CoA) ⇌ 3-Oxotetradecanoyl-CoA + CoA  (cytosol)
   Genes: WP_061321666.1 or WP_061322653.1

44. 3-hydroxyacyl-CoA dehydrogenase (3-oxotetradecanoyl-CoA) (HACD6), EC 1.1.1.35
   3-Oxotetradecanoyl-CoA + H+ + NADH ⇌ (S)-3-Hydroxytetradecanoyl-CoA + NAD+  (cytosol)
   Genes: WP_061321664.1 or WP_061322654.1 or WP_061325225.1

45. 3-hydroxyacyl-CoA dehydrogenase (3-oxotetradecanoyl-CoA) (HACD6i), EC 1.1.1.35
   (S)-3-Hydroxytetradecanoyl-CoA + NAD+ → 3-Oxotetradecanoyl-CoA + H+ + NADH  (cytosol)
   Genes: I6G83_RS21215 [WP_054307795_1] or WP_061321664.1 or WP_061322654.1

46. Acetyl-CoA C-acyltransferase (tetradecanoyl-CoA) (r) (ACACT7r), EC 2.3.1.9
   Acetyl-CoA + Tetradecanoyl-CoA (n-C14:0CoA) ⇌ 3-Oxohexadecanoyl-CoA + CoA  (cytosol)
   Genes: WP_061321666.1 or WP_061322653.1

47. 3-hydroxyacyl-CoA dehydrogenase (3-oxohexadecanoyl-CoA) (HACD7), EC 1.1.1.35
   3-Oxohexadecanoyl-CoA + H+ + NADH ⇌ (S)-3-Hydroxyhexadecanoyl-CoA + NAD+  (cytosol)
   Genes: WP_061321664.1 or WP_061322654.1 or WP_061325225.1

48. 3-hydroxyacyl-CoA dehydrogenase (3-oxohexadecanoyl-CoA) (HACD7i), EC 1.1.1.35
   (S)-3-Hydroxyhexadecanoyl-CoA + NAD+ → 3-Oxohexadecanoyl-CoA + H+ + NADH  (cytosol)
   Genes: I6G83_RS21215 [WP_054307795_1] or WP_061321664.1 or WP_061322654.1

49. Acetyl-CoA acyltransferase (hexadecanoyl-CoA), (r) (ACACT8r)
   3-Oxooctadecanoyl-CoA + CoA ⇌ Acetyl-CoA + Palmitoyl-CoA (n-C16:0CoA)  (cytosol)
   Genes: WP_061321666.1 or WP_061322653.1

50. Acetyl-CoA carboxylase (ACCOAC), EC 6.4.1.2
   Acetyl-CoA + ATP + Bicarbonate → ADP + H+ + Malonyl-CoA + Phosphate  (cytosol)
   Genes: accA [WP_015673548_1] and accC [WP_015962049_1] and accB [WP_054305561_1] and accD [WP_054305583_1]

51. Acetyl-CoA C-acyltransferase (decanoyl-CoA) (r) (ACACT5r), EC 2.3.1.9
   3-Oxododecanoyl-CoA + CoA → Acetyl-CoA + Decanoyl-CoA (n-C10:0CoA)  (cytosol)
   Genes: WP_061321666.1 or WP_061322653.1

52. 3-hydroxyacyl-CoA dehydrogenase (3-oxododecanoyl-CoA) (HACD5), EC 1.1.1.35
   3-Oxododecanoyl-CoA + H+ + NADH ⇌ (S)-3-Hydroxydodecanoyl-CoA + NAD+  (cytosol)
   Genes: WP_061321664.1 or WP_061322654.1 or WP_061325225.1

53. 3-hydroxyacyl-CoA dehydrogenase (3-oxododecanoyl-CoA) (HACD5i), EC 1.1.1.35
   (S)-3-Hydroxydodecanoyl-CoA + NAD+ → 3-Oxododecanoyl-CoA + H+ + NADH  (cytosol)
   Genes: I6G83_RS21215 [WP_054307795_1] or WP_061321664.1 or WP_061322654.1

54. 3-hydroxyacyl-CoA dehydrogenase (3-oxooctadecanoyl-CoA), peroxisomal (HACD8), EC 1.1.1.35
   3-Oxooctadecanoyl-CoA + H+ + NADH ⇌ (S)-3-Hydroxyoctadecanoyl-CoA + NAD+  (cytosol)
   Genes: WP_061321664.1 or WP_061322654.1 or WP_061325225.1

55. 3-hydroxyacyl-CoA dehydrogenase (3-oxooctadecanoyl-CoA) (HACD8i), EC 1.1.1.35
   (S)-3-Hydroxyoctadecanoyl-CoA + NAD+ → 3-Oxooctadecanoyl-CoA + H+ + NADH  (cytosol)
   Genes: I6G83_RS21215 [WP_054307795_1] or WP_061321664.1 or WP_061322654.1

Genes: WP_061321666.1, WP_061322653.1, WP_061322848.1, accA, accC, accB, accD, WP_061321588.1, WP_061324884.1, I6G83_RS16115, WP_061322430.1, WP_061323896.1, WP_061324902.1, acpP, I6G83_RS21215, WP_061321664.1, cdsA, WP_061322654.1, WP_061324909.1, WP_061325225.1, fabB, fabF, fabG, WP_061322361.1, WP_061322362.1, WP_061322365.1, WP_061324308.1, WP_071889320.1, plsB, I6G83_RS03790, asd, WP_099050026.1